One subsystem of Path2Models BMID000000140513, a genome-scale metabolic model of Sus scrofa: 3 reactions and 2 genes.
The model assigns no subsystems; reactions are grouped by the KEGG pathway of their KEGG reaction, so a group may be only a fragment of its pathway. Arrows are two-way because the pipeline did not curate directions.

1. Biotinyl-5'-AMP:apo-[carboxylase] ligase (AMP-forming), EC 6.3.4.10, 6.3.4.11, 6.3.4.15, 6.3.4.9
   H(+) + AMP + Holo-[carboxylase] <-> biotinyl-5'-AMP + Apo-[carboxylase]  (intracellular)
   Genes: HLCS

2. biotin:CoA ligase (AMP-forming), EC 6.2.1.11, 6.3.4.10, 6.3.4.11, 6.3.4.15, 6.3.4.9
   H(+) + ATP + biotin <-> diphosphate(3-) + biotinyl-5'-AMP  (intracellular)
   Genes: HLCS

3. N6-D-Biotinyl-L-lysine amidohydrolase, EC 3.5.1.12
   H2O + Biocytin <-> biotin + L-lysinium(1+)  (intracellular)
   Genes: BTD

Subsystem: Biotin metabolism